Nitrogen metabolism in Bacillus thuringiensis serovar huazhongensis BGSC 4BD1
Subsystem of AGORA2 Bacillus thuringiensis serovar huazhongensis BGSC 4BD1, a genome-scale metabolic model of Bacillus thuringiensis serovar huazhongensis BGSC 4BD1, version 2.01. It holds 5 reactions and 2 genes.

1. carbamate hydro-lyase, EC 4.2.1.104
   Cyanate + H2O → Carbamate  (cytosol)
   Genes: BTHUR0011_RS28540
   MetaNetX MNXR17227

2. carbamate hydro-lyase, EC 4.2.1.104
   Carbamate + 2 H+ ⇌ CO2 + Ammonium  (cytosol)
   Genes: BTHUR0011_RS28540
   MetaNetX MNXR81877

3. Cyanate C-N-lyase
   Cyanate + H+ + Bicarbonate ⇌ Carbamate + CO2  (cytosol)
   Genes: BTHUR0011_RS28540

4. nitric oxide dioxygenase, EC 1.14.12.17
   NADH + 2 Nitric oxide + 2 O2 → H+ + NAD+ + 2 Nitrate  (cytosol)
   Genes: 527030.3.2842_87.peg
   MetaNetX MNXR3849

5. nitric oxide dioxygenase, EC 1.14.12.17
   NADPH + 2 Nitric oxide + 2 O2 → H+ + NADP+ + 2 Nitrate  (cytosol)
   Genes: 527030.3.2842_87.peg
   MetaNetX MNXR3850